Lactobacillus fermentum strain SHI-2 (Tjmoutinho/Lactobacillus): genome-scale metabolic model of Limosilactobacillus fermentum
File 1613.156.xml in the GitHub repository Tjmoutinho/Lactobacillus.

The model has 1067 reactions, 1161 metabolites and 537 genes. Metabolites by compartment: cytosol 1079, extracellular 82.
The model file names no subsystems; reactions are grouped by the subsystem or pathway that their identifiers have in BiGG, VMH, KEGG or MetaCyc, so a group may be only a fragment of its pathway.

Subsystems (reactions, genes):
- Reactions with no subsystem: 287, 216
- Transport: 88, 66
- Exchange and demand reactions: 83, 0
- Purine metabolism: 48, 46
- Pyrimidine metabolism: 42, 41
- Arginine and proline metabolism: 26, 23
- Glycine, serine and threonine metabolism: 20, 28
- Glycolysis / Gluconeogenesis: 18, 33
- Fatty acid biosynthesis: 18, 4
- Porphyrin and chlorophyll metabolism: 17, 3
- Galactose metabolism: 15, 11
- Pentose phosphate pathway: 15, 22
- Fatty acid elongation: 14, 3
- Cysteine and methionine metabolism: 14, 14
- Alanine, aspartate and glutamate metabolism: 12, 15
- Pantothenate and CoA biosynthesis: 11, 6
- Pentose and glucuronate interconversions: 11, 17
- Folate biosynthesis: 10, 6
- Histidine metabolism: 10, 10
- Amino sugar and nucleotide sugar metabolism: 10, 9
- Biosynthesis of unsaturated fatty acids: 10, 1
- Ubiquinone and other terpenoid-quinone biosynthesis: 10, 8
- Starch and sucrose metabolism: 9, 10
- Propanoate metabolism: 9, 10
- Glycerophospholipid metabolism: 9, 8
- One carbon pool by folate: 9, 6
- Terpenoid backbone biosynthesis: 9, 8
- Primary bile acid biosynthesis: 8, 5
- Riboflavin metabolism: 8, 7
- Thiamine metabolism: 8, 10
- Pyruvate metabolism: 8, 14
- Nicotinate and nicotinamide metabolism: 8, 8
- Peptidoglycan biosynthesis: 7, 5
- Lysine biosynthesis: 7, 4
- Vitamin B6 metabolism: 7, 5
- Naphthalene degradation: 7, 6
- Anthocyanin biosynthesis: 6, 1
- Valine, leucine and isoleucine degradation: 6, 4
- Phenylalanine, tyrosine and tryptophan biosynthesis: 5, 6
- Glyoxylate and dicarboxylate metabolism: 5, 4
- Phenylalanine metabolism: 4, 5
- Glycerolipid metabolism: 4, 8
- Fructose and mannose metabolism: 4, 4
- Streptomycin biosynthesis: 4, 5
- Atrazine degradation: 4, 3
- Geraniol degradation: 4, 2
- Retinol metabolism: 4, 6
- Tryptophan metabolism: 4, 3
- Glutathione metabolism: 3, 9
- alpha-Linolenic acid metabolism: 3, 1
- Citrate cycle (TCA cycle): 3, 2
- Taurine and hypotaurine metabolism: 3, 3
- Fatty Acid Degradation: 3, 7
- Butanoate metabolism: 3, 3
- superpathway of chorismate metabolism: 3, 1
- Drug metabolism - cytochrome P450: 3, 5
- D-Glutamine and D-glutamate metabolism: 3, 3
- Benzoate degradation: 2, 2
- Limonene and pinene degradation: 2, 1
- Methane metabolism: 2, 3
- Lipopolysaccharide biosynthesis: 2, 2
- Ascorbate and aldarate metabolism: 2, 2
- Inositol phosphate metabolism: 2, 1
- Steroid biosynthesis: 2, 1
- Ether lipid metabolism: 2, 1
- Polycyclic aromatic hydrocarbon degradation: 2, 1
- Lysine degradation: 2, 1
- Chloroalkane and chloroalkene degradation: 2, 5
- beta-Alanine metabolism: 2, 2
- Carbon fixation in photosynthetic organisms: 2, 3
- D-Alanine metabolism: 2, 2
- Carotenoid biosynthesis: 2, 3
- Zeatin biosynthesis: 2, 1
- Drug metabolism - other enzymes: 2, 2
- S-adenosyl-L-methionine cycle I: 1, 1
- superpathway of purines degradation in plants: 1, 1
- homospermidine biosynthesis: 1, 1
- (aminomethyl)phosphonate degradation: 1, 1
- Tropane, piperidine and pyridine alkaloid biosynthesis: 1, 1
- Phosphonate and phosphinate metabolism: 1, 1
- 2-deoxy-D-glucose 6-phosphate degradation: 1, 1
- pyruvate fermentation to opines: 1, 1
- L-proline biosynthesis II (from arginine): 1, 1
- fructan biosynthesis: 1, 2
- glycerol degradation I: 1, 1
- citrate lyase activation: 1, 1
- Sphingolipid metabolism: 1, 5
- Clavulanic acid biosynthesis: 1, 2
- Aminobenzoate degradation: 1, 1
- acetyl-CoA fermentation to butanoate II: 1, 1
- Synthesis and degradation of ketone bodies: 1, 1
- 1,3-propanediol biosynthesis (engineered): 1, 1
- Lipoic acid metabolism: 1, 3
- succinoglycan biosynthesis: 1, 1
- Flavone and flavonol biosynthesis: 1, 1
- rubber biosynthesis: 1, 1
- Nitrogen metabolism: 1, 1
- sophoraflavanone G biosynthesis: 1, 1
- heterolactic fermentation: 1, 1
- ATP biosynthesis: 1, 5
- superpathway of methylglyoxal degradation: 1, 4
- aerobic respiration I (cytochrome c): 1, 1
- dibenzothiophene desulfurization: 1, 1
- Toluene degradation: 1, 1
- Cyanoamino acid metabolism: 1, 1
- Metabolism of xenobiotics by cytochrome P450: 1, 5
- Glycosphingolipid biosynthesis - ganglio series: 1, 1
- L-methionine salvage from L-homocysteine: 1, 1
- L-lysine biosynthesis V: 1, 1
- Sesquiterpenoid and triterpenoid biosynthesis: 1, 3
- superpathway of cytosolic glycolysis (plants), pyruvate dehydrogenase and TCA cycle: 1, 1
- Styrene degradation: 1, 1
- C5-Branched dibasic acid metabolism: 1, 1
- Tyrosine metabolism: 1, 5
- sedoheptulose bisphosphate bypass: 1, 2
- Polyketide sugar unit biosynthesis: 1, 1
- pentose phosphate pathway (oxidative branch) I: 1, 1
- superpathway of pentose and pentitol degradation: 1, 1
- superpathway of phospholipid biosynthesis I (bacteria): 1, 0
- enterobacterial common antigen biosynthesis: 1, 0
- poly(ribitol phosphate) wall teichoic acid biosynthesis I (B. subtilis): 1, 0
- Sulfur metabolism: 1, 0
- L-isoleucine degradation I: 1, 0
- L-leucine degradation I: 1, 0

Biomass reaction GramPositiveBiomass auto biomass: 41.2914 ATP + 0.00793966 NAD + 0.00793966 NADP + 0.00793966 CoA + 0.00793966 FAD + 0.00793966 Pyridoxal phosphate + 0.00793966 S-Adenosyl-L-methionine + 0.261005 L-Glutamate + 0.00793966 Heme + 0.00793966 Mn2+ + 0.409331 Glycine + 0.00793966 Zn2+ + 0.267561 L-Alanine + 0.0424026 GTP + 0.323695 L-Lysine + 0.148326 L-Aspartate + 0.00793966 GSH + 0.00793966 Sulfate + 0.193398 L-Arginine + 0.0261242 CTP + 0.261005 L-Glutamine + 0.216753 L-Serine + 0.00793966 TPP + 0.00793966 Cu2+ + 0.113498 L-Methionine + 0.0282247 UTP + 0.00793966 Ca2+ + 0.0544956 L-Tryptophan + 0.176189 L-Phenylalanine + 41.257 H+ + 0.11104 L-Tyrosine + 0.056954 L-Cysteine + 0.00793966 Tetrahydrofolate + 0.00793966 Cl- + 0.34746 L-Leucine + 0.0128828 dATP + 0.00793966 Putrescine + 0.0819482 L-Histidine + 0.161028 L-Proline + 0.148326 L-Asparagine + 0.00793966 Co2+ + 0.307716 L-Valine + 0.186842 L-Threonine + 0.00793966 Calomide + 0.00793966 10-Formyltetrahydrofolate + 0.00793966 K+ + 0.00793966 Riboflavin + 0.01399 dGTP + 0.00793966 Mg + 0.00793966 Spermidine + 0.270429 L-Isoleucine + 0.00793966 5-Methyltetrahydrofolate + 0.01399 dCTP + 0.0128828 TTP + 0.00793966 Siroheme + 0.00180606 Bactoprenyl diphosphate + 0.00793966 Fe2+ + 0.00793966 fe3 + 0.00180606 tcam + 0.00793966 ACP + 0.00793966 2-Demethylmenaquinone 8 + 0.00793966 Menaquinone 8 + 0.00858713 phosphatidylethanolamine dioctadecanoyl + 0.00858713 Phosphatidylglycerol dioctadecanoyl + 0.00793966 Ubiquinone-8 + 0.00180606 Peptidoglycan polymer (n subunits) + 0.00180606 glycerol teichoic acid (n=45), linked, unsubstituted + 0.00180606 glycerol teichoic acid (n=45), linked, D-ala substituted + 0.00180606 glycerol teichoic acid (n=45), linked, glucose substituted + 0.00858713 Diisoheptadecanoylphosphatidylethanolamine + 0.00858713 Dianteisoheptadecanoylphosphatidylethanolamine + 0.00858713 Diisoheptadecanoylphosphatidylglycerol + 0.00858713 Dianteisoheptadecanoylphosphatidylglycerol + 0.00180606 Stearoyllipoteichoic acid (n=24), linked, unsubstituted + 0.00180606 Isoheptadecanoyllipoteichoic acid (n=24), linked, unsubstituted + 0.00180606 Anteisoheptadecanoyllipoteichoic acid (n=24), linked, unsubstituted + 0.00180606 Stearoyllipoteichoic acid (n=24), linked, glucose substituted + 0.00180606 Isoheptadecanoyllipoteichoic acid (n=24), linked, glucose substituted + 0.00180606 Anteisoheptadecanoyllipoteichoic acid (n=24), linked, glucose substituted + 0.00180606 Stearoyllipoteichoic acid (n=24), linked, N-acetyl-D-glucosamine + 0.00180606 Isoheptadecanoyllipoteichoic acid (n=24), linked, N-acetyl-D-glucosamine + 0.00180606 Anteisoheptadecanoyllipoteichoic acid (n=24), linked, N-acetyl-D-glucosamine + 0.00180606 Stearoyllipoteichoic acid (n=24), linked, D-alanine substituted + 0.00180606 Isoheptadecanoyllipoteichoic acid (n=24), linked, D-alanine substituted + 0.00180606 Anteisoheptadecanoyllipoteichoic acid (n=24), linked, D-alanine substituted + 0.00858713 Stearoylcardiolipin (B. subtilis) + 0.00858713 Isoheptadecanoylcardiolipin (B. subtilis) + 0.00858713 Anteisoheptadecanoylcardiolipin (B. subtilis) + Protein biosynthesis + DNA replication + RNA transcription => 45.354 H2O + 41.257 ADP + 41.2491 Phosphate + 0.184892 PPi + 0.00793966 Dimethylbenzimidazole + 0.00793966 Cobinamide + Biomass + 0.00793966 apo-ACP + 0.00722423 Peptidoglycan polymer (n-1 subunits)